A KEGG organism pathway
Organism: Treponema pallidum subsp. pallidum DAL-1 (Prokaryotes > Bacteria > Spirochaetota > Treponema)
Projected from a reference pathway through KEGG orthologs, so not all of it need apply to this organism.

Reactions:
  epsilon-Caprolactone => 6-Hydroxyhexanoic acid. epsilon-Caprolactone + H2O <=> 6-Hydroxyhexanoic acid (R03751, EC 3.1.1.83). Catalysed by epsilon-lactone hydrolase: TPADAL_0935.
  (4R,7R)-4-Isopropenyl-7-methyl-2-oxo-oxepanone => (3R)-6-Hydroxy-3-isopropenyl-heptanoate. (4R,7R)-4-Isopropenyl-7-methyl-2-oxo-oxepanone + H2O <=> (3R)-6-Hydroxy-3-isopropenyl-heptanoate (R06390, EC 3.1.1.83). Catalysed by epsilon-lactone hydrolase: TPADAL_0935.

Name of this pathway: Degradation of aromatic compounds - Treponema pallidum subsp. pallidum DAL-1
KEGG pathway tpu01220
Class: Pathway map

Microorganisms are known to be capable of degrading diverse chemical substances including man-made chemicals in the environment that are mostly aromatic compounds. This diagram illustrates combination patterns of reaction modules for biodegradation of aromatic compounds, consisting of three main types of ring dihydroxylation modules, followed by meta- or ortho-cleavage modules, together with an optional preprocessing module for converting methyl group to carboxyl group on the aromatic ring.
